# Cardiolipin Biosynthesis CL(18:2(9Z,12Z)/14:0/18:2(9Z,12Z)/22:5(7Z,10Z,13Z,16Z,19Z)) (SMP0656514)

Organism: Rattus norvegicus
Category: Metabolite Pathway / Metabolic
Propagated by homology from SMP02

## Summary
Cardiolipin (CL) is an important component of the inner mitochondrial membrane where it constitutes about 20% of the total lipid composition. It is essential for the optimal function of numerous enzymes that are involved in mitochondrial energy metabolism (Wikipedia). Cardiolipin biosynthesis occurs mainly in the mitochondria, but there also exists an alternative synthesis route for CDP-diacylglycerol that takes place in the endoplasmic reticulum. This second route may supplement this pathway. All membrane-localized enzymes are coloured dark green in the image. First, dihydroxyacetone phosphate (or glycerone phosphate) from glycolysis is used by the cytosolic enzyme glycerol-3-phosphate dehydrogenase [NAD(+)] to synthesize sn-glycerol 3-phosphate. Second, the mitochondrial outer membrane enzyme glycerol-3-phosphate acyltransferase esterifies an acyl-group to the sn-1 position of sn-glycerol 3-phosphate to form 1-acyl-sn-glycerol 3-phosphate (lysophosphatidic acid or LPA). Third, the enzyme 1-acyl-sn-glycerol-3-phosphate acyltransferase converts LPA into phosphatidic acid (PA or 1,2-diacyl-sn-glycerol 3-phosphate) by esterifying an acyl-group to the sn-2 position of the glycerol backbone. PA is then transferred to the inner mitochondrial membrane to continue cardiolipin synthesis. Fourth, magnesium-dependent phosphatidate cytidylyltransferase catalyzes the conversion of PA into CDP-diacylglycerol. Fifth, CDP-diacylglycerol--glycerol-3-phosphate 3-phosphatidyltransferase synthesizes phosphatidylglycerophosphate (PGP). Sixth, phosphatidylglycerophosphatase and protein-tyrosine phosphatase dephosphorylates PGP to form phosphatidylglycerol (PG). Last, cardiolipin synthase catalyzes the synthesis of cardiolipin by transferring a phosphatidyl group from a second CDP-diacylglycerol to PG. It requires a divalent metal cation cofactor.

## References
PMID 15057822, PMID 22673903, PMID 15489334, PMID 15632090